alpha-Linolenic acid metabolism - Lysinibacillus sp. 2017
KEGG pathway lyz00592
Organism: Lysinibacillus sp. 2017 (Prokaryotes > Bacteria > Bacilli > Lysinibacillus)
The steps and any description are KEGG's general ones. This genome's genes are matched to them by orthology.
Class: Metabolism > Lipid metabolism

Reactions:
3-Oxo-OPC8-CoA => OPC6-CoA. OPC6-CoA + Acetyl-CoA <=> CoA + 3-Oxo-OPC8-CoA (R07891, EC 2.3.1.16). Catalysed by acetyl-CoA acyltransferase: DCE79_14335.
3-Oxo-OPC6-CoA => OPC4-CoA. OPC4-CoA + Acetyl-CoA <=> CoA + 3-Oxo-OPC6-CoA (R07895, EC 2.3.1.16). Catalysed by acetyl-CoA acyltransferase: DCE79_14335.
3-Oxo-OPC4-CoA => (+)-7-Isojasmonic acid CoA. (+)-7-Isojasmonic acid CoA + Acetyl-CoA <=> CoA + 3-Oxo-OPC4-CoA (R07899, EC 2.3.1.16). Catalysed by acetyl-CoA acyltransferase: DCE79_14335.
